One subsystem of modelColonErrors (franciscozorrilla/Chalmers-iGEM2018), a genome-scale metabolic model of an organism or community that the file does not name: 88 reactions.

- ADP + H2O => AMP + Pi in the cytosol. HMR_3998 (EC 3.6.1.5, 3.6.1.6), no gene assigned.
- ATP => cAMP + PPi in the cytosol. HMR_4000 (EC 4.6.1.1, 4.6.1.2), no gene assigned.
- cAMP + H2O => AMP in the cytosol. HMR_4014 (EC 3.1.4.17), no gene assigned.
- 2 ADP <=> AMP + ATP in the cytosol. HMR_4002 (EC 2.7.4.3), no gene assigned.
- 2 ADP <=> AMP + ATP in the mitochondria. HMR_4004 (EC 2.7.4.3), no gene assigned.
- AMP + H2O => adenosine + Pi in the cytosol. HMR_4010 (EC 3.1.3.5), no gene assigned.
- adenosine + ATP => ADP + AMP in the cytosol. HMR_4012 (EC 2.7.1.20, 2.7.1.74), no gene assigned.
- adenosine + H2O => inosine + NH3 in the cytosol. HMR_4481 (EC 3.5.4.4), no gene assigned.
- inosine + Pi <=> hypoxanthine + ribose-1-phosphate in the cytosol. HMR_4574 (EC 2.4.2.1), no gene assigned.
- IMP + PPi <=> hypoxanthine + PRPP in the cytosol. HMR_4418 (EC 2.4.2.8), no gene assigned.
- H2O + hypoxanthine + NAD+ => H+ + NADH + xanthine in the cytosol. HMR_4519 (EC 1.17.1.4), no gene assigned.
- H2O + NAD+ + xanthine => H+ + NADH + urate in the cytosol. HMR_4646 (EC 1.17.1.4), no gene assigned.
- H2O2 + urate <=> alloxan + urea in the cytosol. HMR_6602 (EC 1.11.1.7), no gene assigned.
- H2O + O2 + xanthine => H2O2 + urate in the cytosol. HMR_4649 (EC 1.17.3.2), no gene assigned.
- Pi + xanthosine <=> ribose-1-phosphate + xanthine in the cytosol. HMR_4663 (EC 2.4.2.1), no gene assigned.
- guanosine + Pi <=> guanine + ribose-1-phosphate in the cytosol. HMR_4651 (EC 2.4.2.15, 2.4.2.1), no gene assigned.
- GMP + PPi <=> guanine + PRPP in the cytosol. HMR_4452 (EC 2.4.2.8), no gene assigned.
- guanine + H2O => NH3 + xanthine in the cytosol. HMR_4518 (EC 3.5.4.3), no gene assigned.
- PRPP + xanthine => PPi + xanthosine-5-phosphate in the cytosol. HMR_4664 (EC 2.4.2.8, 2.4.2.22), no gene assigned.
- ATP + glutamine + H2O + xanthosine-5-phosphate => AMP + glutamate + GMP + PPi in the cytosol. HMR_4046 (EC 6.3.5.2), no gene assigned.
- ADP + GDP <=> ATP + GMP in the cytosol. HMR_4020 (EC 2.7.4.8), no gene assigned.
- GMP + H+ + NADPH => IMP + NADP+ + NH3 in the cytosol. HMR_4419 (EC 1.7.1.7), no gene assigned.
- FAICAR <=> H2O + IMP in the cytosol. HMR_4038 (EC 3.5.4.10), no gene assigned.
- H2O + IMP + NAD+ => H+ + NADH + xanthosine-5-phosphate in the cytosol. HMR_4040 (EC 1.1.1.205), no gene assigned.
- ATP + NH3 + xanthosine-5-phosphate => AMP + GMP + PPi in the cytosol. HMR_4453 (EC 6.3.4.1), no gene assigned.
- GMP + H2O => guanosine + Pi in the cytosol. HMR_4449 (EC 3.1.3.5), no gene assigned.
- H2O + xanthosine-5-phosphate => Pi + xanthosine in the cytosol. HMR_4705 (EC 3.1.3.5), no gene assigned.
- aspartate + GTP + IMP => adenylosuccinate + GDP + Pi in the cytosol. HMR_4042 (EC 6.3.4.4), no gene assigned.
- AMP + fumarate <=> adenylosuccinate in the cytosol. HMR_4412 (EC 4.3.2.2), no gene assigned.
- H2O + IMP => inosine + Pi in the cytosol. HMR_4417 (EC 3.1.3.5), no gene assigned.
- 2-deoxy-D-ribose-1-phosphate + guanine <=> deoxyguanosine + Pi in the cytosol. HMR_4603 (EC 2.4.2.1, 2.4.2.4), no gene assigned.
- ATP + deoxyguanosine => ADP + dGMP in the cytosol. HMR_4600 (EC 2.7.1.113), no gene assigned.
- dGMP + H2O => deoxyguanosine + Pi in the cytosol. HMR_4602 (EC 3.1.3.5), no gene assigned.
- ADP + dGDP <=> ATP + dGMP in the cytosol. HMR_5353 (EC 2.7.4.8), no gene assigned.
- AMP + PPi <=> adenine + PRPP in the cytosol. HMR_4085 (EC 2.4.2.7), no gene assigned.
- 2-deoxy-D-ribose-1-phosphate + adenine <=> deoxyadenosine + Pi in the cytosol. HMR_4695 (EC 2.4.2.1, 2.4.2.4), no gene assigned.
- deoxyadenosine + H2O => deoxyinosine + NH3 in the cytosol. HMR_4694 (EC 3.5.4.4), no gene assigned.
- 2-deoxy-D-ribose-1-phosphate + hypoxanthine <=> deoxyinosine + Pi in the cytosol. HMR_4709 (EC 2.4.2.1, 2.4.2.4), no gene assigned.
- glutamine + H2O + PRPP => 5-phosphoribosylamine + glutamate + PPi in the cytosol. HMR_4406 (EC 2.4.2.14), no gene assigned.
- 5-phosphoribosylamine + ATP + glycine => ADP + GAR + Pi in the cytosol. HMR_4799 (EC 6.3.4.13), no gene assigned.
- H2O + hypoxanthine + O2 => H2O2 + xanthine in the cytosol. HMR_4520 (EC 1.17.3.2), no gene assigned.
- AMP + H2O => adenosine + Pi in the extracellular. HMR_4081 (EC 3.1.3.5), no gene assigned.
- adenosine + H2O => inosine + NH3 in the extracellular. HMR_4482 (EC 3.5.4.4), no gene assigned.
- AMP + H2O => adenosine + Pi in the mitochondria. HMR_4082 (EC 3.1.3.5), no gene assigned.
- GTP => cGMP + PPi in the cytosol. HMR_4022 (EC 4.6.1.1, 4.6.1.2), no gene assigned.
- cGMP + H2O => GMP in the cytosol. HMR_4048 (EC 3.1.4.17, 3.1.4.35), no gene assigned.
- AMP + H2O => IMP + NH3 in the cytosol. HMR_4080 (EC 3.5.4.17, 3.5.4.6), no gene assigned.
- GDP + H2O => GMP + Pi in the extracellular. HMR_4134 (EC 3.6.1.5, 3.6.1.6, 3.6.1.42), no gene assigned.
- GMP + H2O => guanosine + Pi in the extracellular. HMR_4450 (EC 3.1.3.5), no gene assigned.
- GTP + H2O => GMP + PPi in the cytosol. HMR_4168 (EC 3.6.1.19, 3.6.1.8), no gene assigned.
- H2O + ITP => IDP + Pi in the extracellular. HMR_4290 (EC 3.6.1.5), no gene assigned.
- glucose + ITP => glucose-6-phosphate + IDP in the cytosol. HMR_4486 (EC 2.7.1.1), no gene assigned.
- ADP + ITP <=> ATP + IDP in the cytosol. HMR_4291 (EC 2.7.4.6), no gene assigned.
- fructose + ITP => fructose-6-phosphate + IDP in the cytosol. HMR_4488 (EC 2.7.1.1), no gene assigned.
- ITP + mannose => IDP + mannose-6-phosphate in the cytosol. HMR_4492 (EC 2.7.1.1), no gene assigned.
- glucosamine + ITP => glucosamine-6-phosphate + IDP in the cytosol. HMR_4495 (EC 2.7.1.1), no gene assigned.
- ATP + thioredoxin => dATP + H2O + oxidized thioredoxin in the cytosol. HMR_4611 (EC 1.17.4.1), no gene assigned.
- dATP + glucose => dADP + glucose-6-phosphate in the cytosol. HMR_4487 (EC 2.7.1.1), no gene assigned.
- ADP + dADP <=> ATP + dAMP in the cytosol. HMR_4480 (EC 2.7.4.11, 2.7.4.3), no gene assigned.
- dAMP + H2O => deoxyadenosine + Pi in the cytosol. HMR_4632 (EC 3.1.3.5), no gene assigned.
- ADP + dATP <=> ATP + dADP in the cytosol. HMR_4044 (EC 2.7.4.6), no gene assigned.
- dATP + fructose => dADP + fructose-6-phosphate in the cytosol. HMR_4489 (EC 2.7.1.1), no gene assigned.
- dATP + mannose => dADP + mannose-6-phosphate in the cytosol. HMR_4493 (EC 2.7.1.1), no gene assigned.
- dATP + glucosamine => dADP + glucosamine-6-phosphate in the cytosol. HMR_4496 (EC 2.7.1.1), no gene assigned.
- ADP + thioredoxin => dADP + H2O + oxidized thioredoxin in the cytosol. HMR_4612 (EC 1.17.4.1), no gene assigned.
- GTP + thioredoxin => dGTP + H2O + oxidized thioredoxin in the cytosol. HMR_4614 (EC 1.17.4.1), no gene assigned.
- ADP + dGTP <=> ATP + dGDP in the cytosol. HMR_4570 (EC 2.7.4.6), no gene assigned.
- GDP + thioredoxin => dGDP + H2O + oxidized thioredoxin in the cytosol. HMR_4615 (EC 1.17.4.1), no gene assigned.
- CTP + thioredoxin => dCTP + H2O + oxidized thioredoxin in the cytosol. HMR_4617 (EC 1.17.4.1), no gene assigned.
- thioredoxin + UTP => dUTP + H2O + oxidized thioredoxin in the cytosol. HMR_4618 (EC 1.17.4.1), no gene assigned.
- CDP + thioredoxin => dCDP + H2O + oxidized thioredoxin in the cytosol. HMR_4619 (EC 1.17.4.1), no gene assigned.
- thioredoxin + UDP => dUDP + H2O + oxidized thioredoxin in the cytosol. HMR_4621 (EC 1.17.4.1), no gene assigned.
- 5-phosphoribosyl-4-carboxy-5-aminoimidazole <=> AIR + CO2 in the cytosol. HMR_4804 (EC 4.1.1.21), no gene assigned.
- ATP + glutamine + H2O + N-formyl-GAR => 5-phosphoribosylformylglycinamidine + ADP + glutamate + Pi in the cytosol. HMR_4808 (EC 6.3.5.3), no gene assigned.
- 5-phosphoribosylformylglycinamidine + ATP => ADP + AIR + Pi in the cytosol. HMR_4802 (EC 6.3.3.1), no gene assigned.
- 5-phosphoribosyl-4-carboxy-5-aminoimidazole + aspartate + ATP => ADP + Pi + SAICAR in the cytosol. HMR_4810 (EC 6.3.2.6), no gene assigned.
- AICAR + fumarate <=> SAICAR in the cytosol. HMR_4812 (EC 4.3.2.2), no gene assigned.
- 10-formyl-THF + AICAR <=> FAICAR + THF in the cytosol. HMR_4814 (EC 2.1.2.3), no gene assigned.
- GTP + uridine => GDP + UMP in the cytosol. HMR_5301 (EC 2.7.1.48), no gene assigned.
- H2O2 + urate <=> alloxan + urea in the extracellular. HMR_6603 (EC 1.11.1.7), no gene assigned.
- ADP-ribose + H2O => AMP + ribose-5-phosphate in the cytosol. HMR_7144 (EC 3.6.1.13, 3.6.1.53), no gene assigned.
- H2O + hypoxanthine + O2 => H2O2 + xanthine in the peroxisome. HMR_8755 (EC 1.17.3.2), no gene assigned.
- H2O + NAD+ + xanthine => H+ + NADH + urate in the peroxisome. HMR_4648 (EC 1.17.1.4), no gene assigned.
- H2O + O2 + xanthine => H2O2 + urate in the peroxisome. HMR_4650 (EC 1.17.3.2), no gene assigned.
- ADP + GTP <=> ATP + GDP in the cytosol. HMR_4016 (EC 2.7.4.6), no gene assigned.
- ADP + GTP <=> ATP + GDP in the mitochondria. HMR_4018 (EC 2.7.4.6), no gene assigned.
- ADP + dATP => ATP + dADP in the mitochondria. HMR_4420 (EC 2.7.4.6), no gene assigned.
- ADP + dGTP => ATP + dGDP in the mitochondria. HMR_4572 (EC 2.7.4.6), no gene assigned.

Subsystem: Purine metabolism